# Biosynthesis of secondary metabolites - Mucilaginibacter ginsenosidivorans (part 1 of 2)
KEGG pathway mgin01110
Organism: Mucilaginibacter ginsenosidivorans (Prokaryotes > Bacteria > Bacteroidota > Mucilaginibacter)
Derived from the reference map by orthology, which does not show that the pathway is active here.
Class: Pathway map

Valine/isoleucine biosynthesis, pyruvate => valine / 2-oxobutanoate => isoleucine (module M00019, complete in this genome)
(1) Pyruvate <=> (S)-2-Acetolactate. (S)-2-Acetolactate + CO2 <=> 2 Pyruvate (R00226, EC 2.2.1.6). Catalysed by acetolactate synthase I/II/III large subunit: ilvB (FRZ54_10825); acetolactate synthase I/III small subunit: ilvN (FRZ54_10820).
(2) (S)-2-Acetolactate <=> 3-Hydroxy-3-methyl-2-oxobutanoic acid (R05071, EC 1.1.1.86). Catalysed by ketol-acid reductoisomerase: ilvC (FRZ54_10810).
(3) 3-Hydroxy-3-methyl-2-oxobutanoic acid <=> (R)-2,3-Dihydroxy-3-methylbutanoate. (R)-2,3-Dihydroxy-3-methylbutanoate + NADP+ <=> 3-Hydroxy-3-methyl-2-oxobutanoic acid + NADPH + H+ (R04440, EC 1.1.1.86). Catalysed by ketol-acid reductoisomerase: ilvC.
- Alternative to steps 2-3: (S)-2-Acetolactate => (R)-2,3-Dihydroxy-3-methylbutanoate. (R)-2,3-Dihydroxy-3-methylbutanoate + NADP+ <=> (S)-2-Acetolactate + NADPH + H+ (R04439, EC 1.1.1.86). Catalysed by ketol-acid reductoisomerase: ilvC.
(4) (R)-2,3-Dihydroxy-3-methylbutanoate <=> 3-Methyl-2-oxobutanoic acid. (R)-2,3-Dihydroxy-3-methylbutanoate <=> 3-Methyl-2-oxobutanoic acid + H2O (R04441, EC 4.2.1.9). Catalysed by dihydroxy-acid dehydratase: ilvD (FRZ54_10830).
(5) 3-Methyl-2-oxobutanoic acid <=> L-Valine. L-Valine + 2-Oxoglutarate <=> 3-Methyl-2-oxobutanoic acid + L-Glutamate (R01214, EC 2.6.1.42). Catalysed by branched-chain amino acid aminotransferase: FRZ54_00155, FRZ54_21205.
(6) New starting compound: 2-Oxobutanoate <=> (S)-2-Aceto-2-hydroxybutanoate. Pyruvate + 2-Oxobutanoate <=> (S)-2-Aceto-2-hydroxybutanoate + CO2 (R08648, EC 2.2.1.6). Catalysed by acetolactate synthase I/II/III large subunit: ilvB; acetolactate synthase I/III small subunit: ilvN.
(7) (S)-2-Aceto-2-hydroxybutanoate <=> (R)-3-Hydroxy-3-methyl-2-oxopentanoate (R05069, EC 1.1.1.86). Catalysed by ketol-acid reductoisomerase: ilvC.
(8) (R)-3-Hydroxy-3-methyl-2-oxopentanoate <=> (R)-2,3-Dihydroxy-3-methylpentanoate. (R)-2,3-Dihydroxy-3-methylpentanoate + NADP+ <=> (R)-3-Hydroxy-3-methyl-2-oxopentanoate + NADPH + H+ (R05068, EC 1.1.1.86). Catalysed by ketol-acid reductoisomerase: ilvC.
(9) (R)-2,3-Dihydroxy-3-methylpentanoate <=> (S)-3-Methyl-2-oxopentanoic acid. (R)-2,3-Dihydroxy-3-methylpentanoate <=> (S)-3-Methyl-2-oxopentanoic acid + H2O (R05070, EC 4.2.1.9). Catalysed by dihydroxy-acid dehydratase: ilvD.
(10) (S)-3-Methyl-2-oxopentanoic acid <=> L-Isoleucine. L-Isoleucine + 2-Oxoglutarate <=> (S)-3-Methyl-2-oxopentanoic acid + L-Glutamate (R02199, EC 2.6.1.42). Catalysed by branched-chain amino acid aminotransferase: FRZ54_00155, FRZ54_21205.

Histidine biosynthesis, PRPP => histidine (module M00026, complete in this genome)
(1) 5-Phospho-alpha-D-ribose 1-diphosphate <=> 1-(5-Phospho-D-ribosyl)-ATP. 1-(5-Phospho-D-ribosyl)-ATP + Diphosphate <=> ATP + 5-Phospho-alpha-D-ribose 1-diphosphate (R01071, EC 2.4.2.17). Catalysed by ATP phosphoribosyltransferase: FRZ54_13720.
(2) 1-(5-Phospho-D-ribosyl)-ATP <=> Phosphoribosyl-AMP. 1-(5-Phospho-D-ribosyl)-ATP + H2O <=> Phosphoribosyl-AMP + Diphosphate (R04035, EC 3.6.1.31). Catalysed by phosphoribosyl-AMP cyclohydrolase / phosphoribosyl-ATP pyrophosphohydrolase: FRZ54_13680.
(3) Phosphoribosyl-AMP <=> 5-(5-Phospho-D-ribosylaminoformimino)-1-(5-phosphoribosyl)-imidazole-4-carboxamide. Phosphoribosyl-AMP + H2O <=> 5-(5-Phospho-D-ribosylaminoformimino)-1-(5-phosphoribosyl)-imidazole-4-carboxamide (R04037, EC 3.5.4.19). Catalysed by phosphoribosyl-AMP cyclohydrolase / phosphoribosyl-ATP pyrophosphohydrolase: FRZ54_13680.
(4) 5-(5-Phospho-D-ribosylaminoformimino)-1-(5-phosphoribosyl)-imidazole-4-carboxamide <=> N-(5'-Phospho-D-1'-ribulosylformimino)-5-amino-1-(5''-phospho-D-ribosyl)-4-imidazolecarboxamide (R04640, EC 5.3.1.16). Catalysed by phosphoribosylformimino-5-aminoimidazole carboxamide ribotide isomerase: FRZ54_13695.
(5) N-(5'-Phospho-D-1'-ribulosylformimino)-5-amino-1-(5''-phospho-D-ribosyl)-4-imidazolecarboxamide <=> D-erythro-1-(Imidazol-4-yl)glycerol 3-phosphate. N-(5'-Phospho-D-1'-ribulosylformimino)-5-amino-1-(5''-phospho-D-ribosyl)-4-imidazolecarboxamide + L-Glutamine <=> D-erythro-1-(Imidazol-4-yl)glycerol 3-phosphate + 1-(5'-Phosphoribosyl)-5-amino-4-imidazolecarboxamide + L-Glutamate (R04558, EC 4.3.2.10). Catalysed by imidazole glycerol-phosphate synthase subunit HisF: hisF (FRZ54_13690); imidazole glycerol-phosphate synthase subunit HisH: hisH (FRZ54_13700).
(6) D-erythro-1-(Imidazol-4-yl)glycerol 3-phosphate <=> 3-(Imidazol-4-yl)-2-oxopropyl phosphate. D-erythro-1-(Imidazol-4-yl)glycerol 3-phosphate <=> 3-(Imidazol-4-yl)-2-oxopropyl phosphate + H2O (R03457, EC 4.2.1.19). Catalysed by imidazoleglycerol-phosphate dehydratase / histidinol-phosphatase: hisB (FRZ54_13705).
(7) 3-(Imidazol-4-yl)-2-oxopropyl phosphate <=> L-Histidinol phosphate. L-Histidinol phosphate + 2-Oxoglutarate <=> 3-(Imidazol-4-yl)-2-oxopropyl phosphate + L-Glutamate (R03243, EC 2.6.1.9). Catalysed by histidinol-phosphate aminotransferase: hisC (FRZ54_13710).
(8) L-Histidinol phosphate <=> L-Histidinol. L-Histidinol phosphate + H2O <=> L-Histidinol + Orthophosphate (R03013, EC 3.1.3.15). Catalysed by imidazoleglycerol-phosphate dehydratase / histidinol-phosphatase: hisB.
(9) L-Histidinol <=> L-Histidinal. L-Histidinol + NAD+ <=> L-Histidinal + NADH + H+ (R03012, EC 1.1.1.23). Catalysed by histidinol dehydrogenase: hisD (FRZ54_13715).
(10) L-Histidinal <=> L-Histidine. L-Histidinal + H2O + NAD+ <=> L-Histidine + NADH + H+ (R01163, EC 1.1.1.23). Catalysed by histidinol dehydrogenase: hisD.

Heme biosynthesis, plants and bacteria, glutamate => heme (module M00121, complete in this genome)
(1) L-Glutamate <=> L-Glutamyl-tRNA(Glu). tRNA(Glu) + L-Glutamate + ATP <=> L-Glutamyl-tRNA(Glu) + Diphosphate + AMP (R05578, EC 6.1.1.17). Catalysed by glutamyl-tRNA synthetase: FRZ54_02025.
(2) L-Glutamyl-tRNA(Glu) <=> (S)-4-Amino-5-oxopentanoate. L-Glutamyl-tRNA(Glu) + NADPH + H+ <=> (S)-4-Amino-5-oxopentanoate + tRNA(Glu) + NADP+ (R04109, EC 1.2.1.70). Catalysed by glutamyl-tRNA reductase: hemA (FRZ54_09260), hemA (FRZ54_10635).
(3) (S)-4-Amino-5-oxopentanoate <=> 5-Aminolevulinate. 5-Aminolevulinate <=> (S)-4-Amino-5-oxopentanoate (R02272, EC 5.4.3.8). Catalysed by glutamate-1-semialdehyde 2,1-aminomutase: hemL (FRZ54_10655), FRZ54_23630.
(4) 5-Aminolevulinate <=> Porphobilinogen. 2 5-Aminolevulinate <=> Porphobilinogen + 2 H2O (R00036, EC 4.2.1.24). Catalysed by porphobilinogen synthase: hemB (FRZ54_10650).
(5) Porphobilinogen <=> Hydroxymethylbilane. 4 Porphobilinogen + H2O <=> Hydroxymethylbilane + 4 Ammonia (R00084, EC 2.5.1.61). Catalysed by hydroxymethylbilane synthase: hemC (FRZ54_10640).
(6) Hydroxymethylbilane <=> Uroporphyrinogen III. Hydroxymethylbilane <=> Uroporphyrinogen III + H2O (R03165, EC 4.2.1.75). Catalysed by uroporphyrinogen-III synthase: FRZ54_23985.
(7) Uroporphyrinogen III <=> Coproporphyrinogen III. Uroporphyrinogen III <=> Coproporphyrinogen III + 4 CO2 (R03197, EC 4.1.1.37). Catalysed by uroporphyrinogen decarboxylase: FRZ54_10675.
(8) Coproporphyrinogen III <=> Protoporphyrinogen IX. Coproporphyrinogen III + Oxygen <=> Protoporphyrinogen IX + 2 CO2 + 2 H2O (R03220, EC 1.3.3.3). Catalysed by coproporphyrinogen III oxidase: hemF (FRZ54_17545). Alternatively: Coproporphyrinogen III + 2 S-Adenosyl-L-methionine <=> Protoporphyrinogen IX + 2 CO2 + 2 L-Methionine + 2 5'-Deoxyadenosine (R06895, EC 1.3.98.3). Catalysed by oxygen-independent coproporphyrinogen III oxidase: hemN (FRZ54_05855), hemN (FRZ54_07115).
(9) Protoporphyrinogen IX => Protoporphyrin. Protoporphyrinogen IX + 3 Acceptor <=> Protoporphyrin + 3 Reduced acceptor (R12605, EC 1.3.99.-). Catalysed by protoporphyrinogen IX oxidase: hemJ (FRZ54_10680).
(10) Protoporphyrin <=> Heme. Protoporphyrin + Fe2+ <=> Heme + 2 H+ (R00310, EC 4.98.1.1). Catalysed by protoporphyrin/coproporphyrin ferrochelatase: FRZ54_09060.

Tryptophan biosynthesis, chorismate => tryptophan (module M00023, complete in this genome)
(1) Chorismate <=> Anthranilate. Chorismate + Ammonia <=> Anthranilate + Pyruvate + H2O (R00985, EC 4.1.3.27). Catalysed by anthranilate synthase component I: FRZ54_01440; anthranilate synthase component II: FRZ54_01435. Alternatively: Chorismate + L-Glutamine <=> Anthranilate + Pyruvate + L-Glutamate (R00986, EC 4.1.3.27). Catalysed by anthranilate synthase component I: FRZ54_01440; anthranilate synthase component II: FRZ54_01435.
(2) Anthranilate <=> N-(5-Phospho-D-ribosyl)anthranilate. N-(5-Phospho-D-ribosyl)anthranilate + Diphosphate <=> Anthranilate + 5-Phospho-alpha-D-ribose 1-diphosphate (R01073, EC 2.4.2.18). Catalysed by anthranilate phosphoribosyltransferase: trpD (FRZ54_15040).
(3) N-(5-Phospho-D-ribosyl)anthranilate <=> 1-(2-Carboxyphenylamino)-1-deoxy-D-ribulose 5-phosphate (R03509, EC 5.3.1.24). Catalysed by phosphoribosylanthranilate isomerase: FRZ54_15045.
(4) 1-(2-Carboxyphenylamino)-1-deoxy-D-ribulose 5-phosphate <=> Indoleglycerol phosphate. 1-(2-Carboxyphenylamino)-1-deoxy-D-ribulose 5-phosphate <=> Indoleglycerol phosphate + CO2 + H2O (R03508, EC 4.1.1.48). Catalysed by indole-3-glycerol phosphate synthase: trpC (FRZ54_01430).
(5) Indoleglycerol phosphate <=> L-Tryptophan. L-Serine + Indoleglycerol phosphate <=> L-Tryptophan + D-Glyceraldehyde 3-phosphate + H2O (R02722, EC 4.2.1.20). Catalysed by tryptophan synthase alpha chain: FRZ54_15055; tryptophan synthase beta chain: trpB (FRZ54_15050).

Threonine biosynthesis, aspartate => homoserine => threonine (module M00018, complete in this genome)
(1) L-Aspartate <=> 4-Phospho-L-aspartate. ATP + L-Aspartate <=> ADP + 4-Phospho-L-aspartate (R00480, EC 2.7.2.4). Catalysed by aspartate kinase: FRZ54_16360, FRZ54_19250, FRZ54_22535; bifunctional aspartokinase / homoserine dehydrogenase 1: thrA (FRZ54_04075).
(2) 4-Phospho-L-aspartate <=> L-Aspartate 4-semialdehyde. L-Aspartate 4-semialdehyde + Orthophosphate + NADP+ <=> 4-Phospho-L-aspartate + NADPH + H+ (R02291, EC 1.2.1.11). Catalysed by aspartate-semialdehyde dehydrogenase: FRZ54_09025.
(3) L-Aspartate 4-semialdehyde <=> L-Homoserine. L-Homoserine + NAD+ <=> L-Aspartate 4-semialdehyde + NADH + H+ (R01773, EC 1.1.1.3). Catalysed by homoserine dehydrogenase: FRZ54_17455; bifunctional aspartokinase / homoserine dehydrogenase 1: thrA. Alternatively: L-Homoserine + NADP+ <=> L-Aspartate 4-semialdehyde + NADPH + H+ (R01775, EC 1.1.1.3). Catalysed by homoserine dehydrogenase: FRZ54_17455; bifunctional aspartokinase / homoserine dehydrogenase 1: thrA.
(4) L-Homoserine <=> O-Phospho-L-homoserine. ATP + L-Homoserine <=> ADP + O-Phospho-L-homoserine (R01771, EC 2.7.1.39). Catalysed by homoserine kinase: FRZ54_04080.
(5) O-Phospho-L-homoserine <=> L-Threonine. O-Phospho-L-homoserine + H2O <=> L-Threonine + Orthophosphate (R01466, EC 4.2.3.1). Catalysed by threonine synthase: thrC (FRZ54_04085).

Leucine biosynthesis, 2-oxoisovalerate => 2-oxoisocaproate (module M00432, complete in this genome)
(1) 3-Methyl-2-oxobutanoic acid + Acetyl-CoA <=> alpha-Isopropylmalate. alpha-Isopropylmalate + CoA <=> Acetyl-CoA + 3-Methyl-2-oxobutanoic acid + H2O (R01213, EC 2.3.3.13). Catalysed by 2-isopropylmalate synthase: FRZ54_10780.
(2) alpha-Isopropylmalate <=> (2R,3S)-3-Isopropylmalate. alpha-Isopropylmalate <=> 2-Isopropylmaleate + H2O (R03968, EC 4.2.1.33). Catalysed by 3-isopropylmalate/(R)-2-methylmalate dehydratase large subunit: leuC (FRZ54_10805); 3-isopropylmalate/(R)-2-methylmalate dehydratase small subunit: leuD (FRZ54_10795). Then: (2R,3S)-3-Isopropylmalate <=> 2-Isopropylmaleate + H2O (R04001, EC 4.2.1.33). Catalysed by 3-isopropylmalate/(R)-2-methylmalate dehydratase large subunit: leuC; 3-isopropylmalate/(R)-2-methylmalate dehydratase small subunit: leuD.
(3) (2R,3S)-3-Isopropylmalate => 4-Methyl-2-oxopentanoate. (2R,3S)-3-Isopropylmalate + NAD+ <=> (2S)-2-Isopropyl-3-oxosuccinate + NADH + H+ (R04426, EC 1.1.1.85). Catalysed by 3-isopropylmalate dehydrogenase: leuB (FRZ54_10790). Then: 4-Methyl-2-oxopentanoate + CO2 <=> (2S)-2-Isopropyl-3-oxosuccinate (R01652). Non-enzymatic.

dTDP-L-Rha biosynthesis, Glc-1P => dTDP-L-Rha (module M00793, complete in this genome)
(1) D-Glucose 1-phosphate <=> dTDP-glucose. dTTP + D-Glucose 1-phosphate <=> Diphosphate + dTDP-glucose (R02328, EC 2.7.7.24). Catalysed by glucose-1-phosphate thymidylyltransferase: rfbA (FRZ54_21825).
(2) dTDP-glucose <=> dTDP-4-oxo-6-deoxy-D-glucose. dTDP-glucose <=> dTDP-4-oxo-6-deoxy-D-glucose + H2O (R06513, EC 4.2.1.46). Catalysed by dTDP-glucose 4,6-dehydratase: FRZ54_09100, rfbB (FRZ54_09110).
(3) dTDP-4-oxo-6-deoxy-D-glucose <=> dTDP-4-dehydro-beta-L-rhamnose (R06514, EC 5.1.3.13). Catalysed by dTDP-4-dehydrorhamnose 3,5-epimerase: rfbC (FRZ54_21835).
(4) dTDP-4-dehydro-beta-L-rhamnose <=> dTDP-L-rhamnose. dTDP-L-rhamnose + NADP+ <=> dTDP-4-dehydro-beta-L-rhamnose + NADPH + H+ (R02777, EC 1.1.1.133). Catalysed by dTDP-4-dehydrorhamnose reductase: rfbD (FRZ54_21830).

Cysteine biosynthesis, serine => cysteine (module M00021, complete in this genome)
(1) L-Serine <=> O-Acetyl-L-serine. L-Serine + Acetyl-CoA <=> O-Acetyl-L-serine + CoA (R00586, EC 2.3.1.30). Catalysed by serine O-acetyltransferase: FRZ54_12685.
(2) O-Acetyl-L-serine + Hydrogen sulfide <=> L-Cysteine. O-Acetyl-L-serine + Hydrogen sulfide <=> L-Cysteine + Acetate (R00897, EC 2.5.1.47). Catalysed by cysteine synthase: FRZ54_04790.

Riboflavin biosynthesis, plants and bacteria, GTP => riboflavin/FMN/FAD (module M00125, partly present)
(1) GTP <=> 2,5-Diamino-6-(5-phospho-D-ribosylamino)pyrimidin-4(3H)-one. GTP + 4 H2O <=> Formate + 2,5-Diamino-6-(5-phospho-D-ribosylamino)pyrimidin-4(3H)-one + 2 Orthophosphate (R00425, EC 3.5.4.25). Catalysed by 3,4-dihydroxy 2-butanone 4-phosphate synthase / GTP cyclohydrolase II: FRZ54_09745.
(2) 2,5-Diamino-6-(5-phospho-D-ribosylamino)pyrimidin-4(3H)-one <=> 5-Amino-6-(5'-phosphoribosylamino)uracil. 2,5-Diamino-6-(5-phospho-D-ribosylamino)pyrimidin-4(3H)-one + H2O <=> 5-Amino-6-(5'-phosphoribosylamino)uracil + Ammonia (R03459, EC 3.5.4.26). Catalysed by diaminohydroxyphosphoribosylaminopyrimidine deaminase / 5-amino-6-(5-phosphoribosylamino)uracil reductase: ribD (FRZ54_18775).
(3) 5-Amino-6-(5'-phosphoribosylamino)uracil <=> 5-Amino-6-(5'-phospho-D-ribitylamino)uracil. 5-Amino-6-(5'-phospho-D-ribitylamino)uracil + NADP+ <=> 5-Amino-6-(5'-phosphoribosylamino)uracil + NADPH + H+ (R03458, EC 1.1.1.193). Catalysed by diaminohydroxyphosphoribosylaminopyrimidine deaminase / 5-amino-6-(5-phosphoribosylamino)uracil reductase: ribD.
(4) 5-Amino-6-(5'-phospho-D-ribitylamino)uracil <=> 5-Amino-6-(1-D-ribitylamino)uracil. Reaction R07280. No gene is listed for this step.
(5) New starting compound: D-Ribulose 5-phosphate <=> L-3,4-Dihydroxybutan-2-one 4-phosphate. D-Ribulose 5-phosphate <=> L-3,4-Dihydroxybutan-2-one 4-phosphate + Formate (R07281, EC 4.1.99.12). Catalysed by 3,4-dihydroxy 2-butanone 4-phosphate synthase / GTP cyclohydrolase II: FRZ54_09745.
(6) 5-Amino-6-(1-D-ribitylamino)uracil + L-3,4-Dihydroxybutan-2-one 4-phosphate <=> 6,7-Dimethyl-8-(D-ribityl)lumazine. 5-Amino-6-(1-D-ribitylamino)uracil + L-3,4-Dihydroxybutan-2-one 4-phosphate <=> 6,7-Dimethyl-8-(D-ribityl)lumazine + 2 H2O + Orthophosphate (R04457, EC 2.5.1.78). Catalysed by 6,7-dimethyl-8-ribityllumazine synthase: FRZ54_06680.
(7) 6,7-Dimethyl-8-(D-ribityl)lumazine <=> Riboflavin. 2 6,7-Dimethyl-8-(D-ribityl)lumazine <=> Riboflavin + 5-Amino-6-(1-D-ribitylamino)uracil (R00066, EC 2.5.1.9). Catalysed by riboflavin synthase: FRZ54_15690.
(8) Riboflavin <=> FMN. ATP + Riboflavin <=> ADP + FMN (R00549, EC 2.7.1.26). Catalysed by riboflavin kinase / FMN adenylyltransferase: FRZ54_10105.
(9) FMN <=> FAD. ATP + FMN <=> Diphosphate + FAD (R00161, EC 2.7.7.2). Catalysed by riboflavin kinase / FMN adenylyltransferase: FRZ54_10105.

C5 isoprenoid biosynthesis, non-mevalonate pathway (module M00096, partly present)
(1) D-Glyceraldehyde 3-phosphate + Pyruvate <=> 1-Deoxy-D-xylulose 5-phosphate. Pyruvate + D-Glyceraldehyde 3-phosphate <=> 1-Deoxy-D-xylulose 5-phosphate + CO2 (R05636, EC 2.2.1.7). Catalysed by 1-deoxy-D-xylulose-5-phosphate synthase: FRZ54_00430.
(2) 1-Deoxy-D-xylulose 5-phosphate <=> 2-C-Methyl-D-erythritol 4-phosphate. 2-C-Methyl-D-erythritol 4-phosphate + NADP+ <=> 1-Deoxy-D-xylulose 5-phosphate + NADPH + H+ (R05688, EC 1.1.1.267). Catalysed by 1-deoxy-D-xylulose-5-phosphate reductoisomerase: FRZ54_19560.
(3) 2-C-Methyl-D-erythritol 4-phosphate <=> 4-(Cytidine 5'-diphospho)-2-C-methyl-D-erythritol. 2-C-Methyl-D-erythritol 4-phosphate + CTP <=> 4-(Cytidine 5'-diphospho)-2-C-methyl-D-erythritol + Diphosphate (R05633, EC 2.7.7.60). Catalysed by 2-C-methyl-D-erythritol 4-phosphate cytidylyltransferase: FRZ54_20370.
(4) 4-(Cytidine 5'-diphospho)-2-C-methyl-D-erythritol <=> 2-Phospho-4-(cytidine 5'-diphospho)-2-C-methyl-D-erythritol. 4-(Cytidine 5'-diphospho)-2-C-methyl-D-erythritol + ATP <=> 2-Phospho-4-(cytidine 5'-diphospho)-2-C-methyl-D-erythritol + ADP (R05634, EC 2.7.1.148). Catalysed by 4-diphosphocytidyl-2-C-methyl-D-erythritol kinase: FRZ54_20590.
(5) 2-Phospho-4-(cytidine 5'-diphospho)-2-C-methyl-D-erythritol <=> 2-C-Methyl-D-erythritol 2,4-cyclodiphosphate. 2-Phospho-4-(cytidine 5'-diphospho)-2-C-methyl-D-erythritol <=> 2-C-Methyl-D-erythritol 2,4-cyclodiphosphate + CMP (R05637, EC 4.6.1.12). Catalysed by 2-C-methyl-D-erythritol 2,4-cyclodiphosphate synthase: FRZ54_00690.
(6) 2-C-Methyl-D-erythritol 2,4-cyclodiphosphate <=> 1-Hydroxy-2-methyl-2-butenyl 4-diphosphate. 2-C-Methyl-D-erythritol 2,4-cyclodiphosphate + 2 Reduced ferredoxin <=> 1-Hydroxy-2-methyl-2-butenyl 4-diphosphate + H2O + 2 Oxidized ferredoxin (R08689, EC 1.17.7.1). Catalysed by (E)-4-hydroxy-3-methylbut-2-enyl-diphosphate synthase: ispG (FRZ54_10610). Alternatively: 1-Hydroxy-2-methyl-2-butenyl 4-diphosphate + H2O + Oxidized flavodoxin <=> 2-C-Methyl-D-erythritol 2,4-cyclodiphosphate + Reduced flavodoxin (R10859, EC 1.17.7.3). Catalysed by (E)-4-hydroxy-3-methylbut-2-enyl-diphosphate synthase: ispG.
(7) 1-Hydroxy-2-methyl-2-butenyl 4-diphosphate <=> Isopentenyl diphosphate. 1-Hydroxy-2-methyl-2-butenyl 4-diphosphate + 2 Reduced ferredoxin + 2 H+ <=> Isopentenyl diphosphate + 2 Oxidized ferredoxin + H2O (R05884, EC 1.17.7.4). Catalysed by 4-hydroxy-3-methylbut-2-en-1-yl diphosphate reductase: FRZ54_09065.
(8) Isopentenyl diphosphate <=> Dimethylallyl diphosphate. Reaction R01123. No gene is listed for this step.

Lysine biosynthesis, DAP aminotransferase pathway, aspartate => lysine (module M00527, partly present)
(1) L-Aspartate <=> 4-Phospho-L-aspartate. Reaction R00480 (FRZ54_16360, FRZ54_19250, FRZ54_22535, thrA), as in step 1 of module M00018.
(2) 4-Phospho-L-aspartate <=> L-Aspartate 4-semialdehyde. Reaction R02291 (FRZ54_09025), as in step 2 of module M00018.
(3) L-Aspartate 4-semialdehyde <=> (2S,4S)-4-Hydroxy-2,3,4,5-tetrahydrodipicolinate. L-Aspartate 4-semialdehyde + Pyruvate <=> (2S,4S)-4-Hydroxy-2,3,4,5-tetrahydrodipicolinate + H2O (R10147, EC 4.3.3.7). Catalysed by 4-hydroxy-tetrahydrodipicolinate synthase: FRZ54_11095.
(4) (2S,4S)-4-Hydroxy-2,3,4,5-tetrahydrodipicolinate <=> 2,3,4,5-Tetrahydrodipicolinate. 2,3,4,5-Tetrahydrodipicolinate + NAD+ + H2O <=> (2S,4S)-4-Hydroxy-2,3,4,5-tetrahydrodipicolinate + NADH + H+ (R04198, EC 1.17.1.8). Catalysed by 4-hydroxy-tetrahydrodipicolinate reductase: dapB (FRZ54_10030). Alternatively: 2,3,4,5-Tetrahydrodipicolinate + NADP+ + H2O <=> (2S,4S)-4-Hydroxy-2,3,4,5-tetrahydrodipicolinate + NADPH + H+ (R04199, EC 1.17.1.8). Catalysed by 4-hydroxy-tetrahydrodipicolinate reductase: dapB.
(5) 2,3,4,5-Tetrahydrodipicolinate <=> LL-2,6-Diaminoheptanedioate. Reaction R07613. No gene is listed for this step.
(6) LL-2,6-Diaminoheptanedioate <=> meso-2,6-Diaminoheptanedioate (R02735, EC 5.1.1.7). Catalysed by diaminopimelate epimerase: FRZ54_03985.
(7) meso-2,6-Diaminoheptanedioate <=> L-Lysine. meso-2,6-Diaminoheptanedioate <=> L-Lysine + CO2 (R00451, EC 4.1.1.20). Catalysed by diaminopimelate decarboxylase: lysA (FRZ54_19240).

Shikimate pathway, phosphoenolpyruvate + erythrose-4P => chorismate (module M00022, partly present)
(1) Phosphoenolpyruvate + D-Erythrose 4-phosphate <=> 2-Dehydro-3-deoxy-D-arabino-heptonate 7-phosphate. Reaction R01826. No gene is listed for this step.
(2) 2-Dehydro-3-deoxy-D-arabino-heptonate 7-phosphate <=> 3-Dehydroquinate. 2-Dehydro-3-deoxy-D-arabino-heptonate 7-phosphate <=> 3-Dehydroquinate + Orthophosphate (R03083, EC 4.2.3.4). Catalysed by 3-dehydroquinate synthase: aroB (FRZ54_14595).
(3) 3-Dehydroquinate <=> 3-Dehydroshikimate. 3-Dehydroquinate <=> 3-Dehydroshikimate + H2O (R03084, EC 4.2.1.10). Catalysed by 3-dehydroquinate dehydratase II: aroQ (FRZ54_18790).
(4) 3-Dehydroshikimate <=> Shikimate. Reaction R02413. No gene is listed for this step.
(5) Shikimate <=> Shikimate 3-phosphate. ATP + Shikimate <=> ADP + Shikimate 3-phosphate (R02412, EC 2.7.1.71). Catalysed by shikimate kinase: FRZ54_08835.
(6) Shikimate 3-phosphate <=> 5-O-(1-Carboxyvinyl)-3-phosphoshikimate. Phosphoenolpyruvate + Shikimate 3-phosphate <=> Orthophosphate + 5-O-(1-Carboxyvinyl)-3-phosphoshikimate (R03460, EC 2.5.1.19). Catalysed by 3-phosphoshikimate 1-carboxyvinyltransferase: aroA (FRZ54_14565).
(7) 5-O-(1-Carboxyvinyl)-3-phosphoshikimate <=> Chorismate. 5-O-(1-Carboxyvinyl)-3-phosphoshikimate <=> Chorismate + Orthophosphate (R01714, EC 4.2.3.5). Catalysed by chorismate synthase: aroC (FRZ54_14560).

Glyoxylate cycle (module M00012, partly present)
(1) Acetyl-CoA + Oxaloacetate <=> Citrate. Citrate + CoA <=> Acetyl-CoA + H2O + Oxaloacetate (R00351, EC 2.3.3.1). Catalysed by citrate synthase: FRZ54_20355.
(2) Citrate <=> cis-Aconitate. Citrate <=> cis-Aconitate + H2O (R01325, EC 4.2.1.3). Catalysed by aconitate hydratase: FRZ54_10205.
(3) cis-Aconitate <=> Isocitrate. Isocitrate <=> cis-Aconitate + H2O (R01900, EC 4.2.1.3). Catalysed by aconitate hydratase: FRZ54_10205.
(4) Isocitrate <=> Glyoxylate. Reaction R00479. No gene is listed for this step.
(5) Acetyl-CoA + Glyoxylate => (S)-Malate. Reaction R00472 or R00473 then R10612. No gene is listed for this step.
(6) (S)-Malate <=> Oxaloacetate. (S)-Malate + NAD+ <=> Oxaloacetate + NADH + H+ (R00342, EC 1.1.1.37). Catalysed by malate dehydrogenase: mdh (FRZ54_18025).

Pantothenate biosynthesis, valine/L-aspartate => pantothenate (module M00119, partly present)
(1) L-Valine <=> 3-Methyl-2-oxobutanoic acid. Reaction R01214 (FRZ54_00155, FRZ54_21205), as in step 5 of module M00019.
(2) 3-Methyl-2-oxobutanoic acid <=> 2-Dehydropantoate. 5,10-Methylenetetrahydrofolate + 3-Methyl-2-oxobutanoic acid + H2O <=> Tetrahydrofolate + 2-Dehydropantoate (R01226, EC 2.1.2.11). Catalysed by 3-methyl-2-oxobutanoate hydroxymethyltransferase: panB (FRZ54_22800).
(3) 2-Dehydropantoate <=> (R)-Pantoate. Reaction R02472. No gene is listed for this step.
(4) New starting compound: L-Aspartate <=> beta-Alanine. L-Aspartate <=> beta-Alanine + CO2 (R00489, EC 4.1.1.11). Catalysed by aspartate 1-decarboxylase: FRZ54_02590.
(5) (R)-Pantoate + beta-Alanine <=> Pantothenate. ATP + (R)-Pantoate + beta-Alanine <=> AMP + Diphosphate + Pantothenate (R02473, EC 6.3.2.1). Catalysed by pantoate--beta-alanine ligase: FRZ54_02595.

Ornithine-ammonia cycle (module M00978, partly present)
(1) Ammonia <=> L-Glutamine. ATP + L-Glutamate + Ammonia <=> ADP + Orthophosphate + L-Glutamine (R00253, EC 6.3.1.2). Catalysed by glutamine synthetase: FRZ54_16050, FRZ54_18030, FRZ54_18045.
(2) L-Glutamine <=> Carbamoyl phosphate. 2 ATP + L-Glutamine + HCO3- + H2O <=> 2 ADP + Orthophosphate + L-Glutamate + Carbamoyl phosphate (R00575, EC 6.3.5.5). Catalysed by carbamoyl-phosphate synthase large subunit: carB (FRZ54_02575); carbamoyl-phosphate synthase small subunit: carA (FRZ54_22805).
(3) Carbamoyl phosphate <=> L-Citrulline. Reaction R01398. No gene is listed for this step.
(4) L-Citrulline <=> N-(L-Arginino)succinate. ATP + L-Citrulline + L-Aspartate <=> AMP + Diphosphate + N-(L-Arginino)succinate (R01954, EC 6.3.4.5). Catalysed by argininosuccinate synthase: argG (FRZ54_18455).
(5) N-(L-Arginino)succinate <=> L-Arginine. N-(L-Arginino)succinate <=> Fumarate + L-Arginine (R01086, EC 4.3.2.1). Catalysed by argininosuccinate lyase: argH (FRZ54_13260).
(6) L-Arginine <=> CO2 + Ammonia. Reaction R13308. No gene is listed for this step.

Phenylalanine biosynthesis, chorismate => phenylpyruvate => phenylalanine (module M00024, partly present)
(1) Chorismate <=> Prephenate (R01715, EC 5.4.99.5). Catalysed by chorismate mutase: FRZ54_14570.
(2) Prephenate <=> Phenylpyruvate. Prephenate <=> Phenylpyruvate + H2O + CO2 (R01373, EC 4.2.1.51). Catalysed by prephenate dehydratase: FRZ54_14575.
(3) Phenylpyruvate <=> L-Phenylalanine. L-Phenylalanine + 2-Oxoglutarate <=> Phenylpyruvate + L-Glutamate (R00694, EC 2.6.1.1, 2.6.1.9). Catalysed by aspartate aminotransferase: FRZ54_01075, FRZ54_14495, FRZ54_19070; histidinol-phosphate aminotransferase: hisC.

C10-C20 isoprenoid biosynthesis, bacteria (module M00364, partly present)
(1) Dimethylallyl diphosphate + Isopentenyl diphosphate <=> Geranyl diphosphate. Dimethylallyl diphosphate + Isopentenyl diphosphate <=> Diphosphate + Geranyl diphosphate (R01658, EC 2.5.1.1). Catalysed by geranylgeranyl diphosphate synthase, type II: FRZ54_18330.
(2) Geranyl diphosphate + Isopentenyl diphosphate <=> trans,trans-Farnesyl diphosphate. Geranyl diphosphate + Isopentenyl diphosphate <=> Diphosphate + trans,trans-Farnesyl diphosphate (R02003, EC 2.5.1.10). Catalysed by geranylgeranyl diphosphate synthase, type II: FRZ54_18330.
(3) trans,trans-Farnesyl diphosphate + Isopentenyl diphosphate <=> Geranylgeranyl diphosphate. trans,trans-Farnesyl diphosphate + Isopentenyl diphosphate <=> Diphosphate + Geranylgeranyl diphosphate (R02061, EC 2.5.1.29). Catalysed by geranylgeranyl diphosphate synthase, type II: FRZ54_18330.

Trehalose biosynthesis, D-glucose-1P => trehalose (module M00565, partly present)
(1) D-Glucose 1-phosphate <=> ADP-glucose. ATP + D-Glucose 1-phosphate <=> Diphosphate + ADP-glucose (R00948, EC 2.7.7.27). Catalysed by glucose-1-phosphate adenylyltransferase: FRZ54_02165.
(2) ADP-glucose <=> Amylose. ADP-glucose + Amylose <=> ADP + Amylose (R02421, EC 2.4.1.21). Catalysed by starch synthase: FRZ54_02160, FRZ54_02600.
(3) Amylose <=> Starch (R02110, EC 2.4.1.18). Catalysed by 1,4-alpha-glucan branching enzyme: glgB (FRZ54_15220), FRZ54_22715.
(4) Starch <=> Maltodextrin. Reaction R11261. No gene is listed for this step.
(5) Maltodextrin <=> 1-alpha-D-[(1->4)-alpha-D-Glucosyl](n-1)-alpha-D-glucopyranoside. Reaction R01824. No gene is listed for this step.
(6) 1-alpha-D-[(1->4)-alpha-D-Glucosyl](n-1)-alpha-D-glucopyranoside <=> alpha,alpha-Trehalose. Reaction R11256. No gene is listed for this step.

Pyrrolnitrin biosynthesis, tryptophan => pyrrolnitrin (module M00790, partly present)
(1) L-Tryptophan <=> 7-Chloro-L-tryptophan. L-Tryptophan + FADH2 + Cl- + Oxygen + H+ <=> 7-Chloro-L-tryptophan + FAD + 2 H2O (R09570, EC 1.14.19.9). Catalysed by tryptophan 7-halogenase: FRZ54_05295.
(2) 7-Chloro-L-tryptophan <=> Monodechloroaminopyrrolnitrin. Reaction R11105. No gene is listed for this step.
(3) Monodechloroaminopyrrolnitrin <=> Aminopyrrolnitrin. Monodechloroaminopyrrolnitrin + FADH2 + Cl- + Oxygen + H+ <=> Aminopyrrolnitrin + FAD + 2 H2O (R11106, EC 1.14.19.-). Catalysed by tetracycline 7-halogenase / FADH2 O2-dependent halogenase: FRZ54_14670.
(4) Aminopyrrolnitrin <=> Pyrrolnitrin. Reaction R11107. No gene is listed for this step.

Further reactions
- Delta7-Avenasterol <=> 5-Dehydroavenasterol. Delta7-Avenasterol + 2 Ferrocytochrome b5 + Oxygen + 2 H+ <=> 5-Dehydroavenasterol + 2 Ferricytochrome b5 + 2 H2O (R07486, EC 1.14.19.20). Catalysed by Delta7-sterol 5-desaturase: FRZ54_16950.
- Episterol <=> 5-Dehydroepisterol. Episterol + 2 Ferrocytochrome b5 + Oxygen + 2 H+ <=> 5-Dehydroepisterol + 2 Ferricytochrome b5 + 2 H2O (R07491, EC 1.14.19.20). Catalysed by Delta7-sterol 5-desaturase: FRZ54_16950.
- Acetyl-CoA <=> Acetoacetyl-CoA. 2 Acetyl-CoA <=> CoA + Acetoacetyl-CoA (R00238, EC 2.3.1.9). Catalysed by acetyl-CoA C-acetyltransferase: FRZ54_13445.
- trans-Anhydromevalonate 5-phosphate <=> Isopentenyl phosphate. trans-Anhydromevalonate 5-phosphate <=> Isopentenyl phosphate + CO2 (R12895, EC 4.1.1.126). Catalysed by flavin prenyltransferase: FRZ54_18645.
- 2-Phosphoglycolate <=> Glycolate. 2-Phosphoglycolate + H2O <=> Glycolate + Orthophosphate (R01334, EC 3.1.3.18). Catalysed by phosphoglycolate phosphatase: FRZ54_12845, FRZ54_12985, FRZ54_14055.
- Glycine <=> L-Serine. 5,10-Methylenetetrahydrofolate + Glycine + H2O <=> Tetrahydrofolate + L-Serine (R00945, EC 2.1.2.1). Catalysed by glycine hydroxymethyltransferase: FRZ54_00420.
- Glycine <=> Ammonia. Glycine + Tetrahydrofolate + NAD+ <=> 5,10-Methylenetetrahydrofolate + Ammonia + CO2 + NADH + H+ (R01221, EC 1.4.1.27). Catalysed by glycine cleavage system P protein (glycine dehydrogenase): gcvP (FRZ54_08755); dihydrolipoyl dehydrogenase: lpdA (FRZ54_15130), lpdA (FRZ54_23690); glycine cleavage system T protein (aminomethyltransferase): gcvT (FRZ54_04050); glycine cleavage system H protein: gcvH (FRZ54_01810).
- Demethylmenaquinol <=> Menaquinol. Demethylmenaquinol + S-Adenosyl-L-methionine <=> Menaquinol + S-Adenosyl-L-homocysteine (R09736, EC 2.1.1.163). Catalysed by demethylmenaquinone methyltransferase / 2-methoxy-6-polyprenyl-1,4-benzoquinol methylase: ubiE (FRZ54_21495).
- 4-Hydroxybenzoate + all-trans-Polyprenyl diphosphate <=> 4-Hydroxy-3-polyprenylbenzoate. all-trans-Polyprenyl diphosphate + 4-Hydroxybenzoate <=> 4-Hydroxy-3-polyprenylbenzoate + Diphosphate (R05000, EC 2.5.1.39). Catalysed by 4-hydroxybenzoate polyprenyltransferase: FRZ54_21515.
- 4-Hydroxy-3-polyprenylbenzoate <=> 2-Polyprenylphenol. 2-Polyprenylphenol + CO2 <=> 4-Hydroxy-3-polyprenylbenzoate (R04985, EC 4.1.1.98). Catalysed by 4-hydroxy-3-polyprenylbenzoate decarboxylase: FRZ54_11200; flavin prenyltransferase: FRZ54_18645.
- 2-Methoxy-6-all-trans-polyprenyl-1,4-benzoquinol <=> 5-Methoxy-2-methyl-3-(all-trans-polyprenyl)benzene-1,4-diol. S-Adenosyl-L-methionine + 2-Methoxy-6-all-trans-polyprenyl-1,4-benzoquinol <=> S-Adenosyl-L-homocysteine + 5-Methoxy-2-methyl-3-(all-trans-polyprenyl)benzene-1,4-diol (R09737, EC 2.1.1.201). Catalysed by demethylmenaquinone methyltransferase / 2-methoxy-6-polyprenyl-1,4-benzoquinol methylase: ubiE.
- D-Fructose 6-phosphate <=> D-Mannose 6-phosphate. D-Mannose 6-phosphate <=> D-Fructose 6-phosphate (R00772, EC 5.3.1.8). Catalysed by mannose-6-phosphate isomerase: FRZ54_22325.
- D-Mannose 6-phosphate <=> D-Mannose 1-phosphate (R01818, EC 5.4.2.8). Catalysed by phosphomannomutase: glmM (FRZ54_20670).
- D-Mannose 1-phosphate <=> GDP-mannose. GTP + D-Mannose 1-phosphate <=> Diphosphate + GDP-mannose (R00885, EC 2.7.7.13). Catalysed by mannose-1-phosphate guanylyltransferase: FRZ54_16865.
- L-Galactose <=> L-Galactono-1,4-lactone. L-Galactose + NAD+ <=> L-Galactono-1,4-lactone + NADH + H+ (R07675, EC 1.1.1.122). Catalysed by D-threo-aldose 1-dehydrogenase: FRZ54_02850.
- Tetracycline <=> Chlortetracycline. Tetracycline + FADH2 + Cl- + Oxygen + H+ <=> Chlortetracycline + FAD + 2 H2O (R11478, EC 1.14.19.49). Catalysed by tetracycline 7-halogenase / FADH2 O2-dependent halogenase: FRZ54_14670.
- Uroporphyrinogen III <=> Precorrin 2. 2 S-Adenosyl-L-methionine + Uroporphyrinogen III <=> 2 S-Adenosyl-L-homocysteine + Precorrin 2 (R03194, EC 2.1.1.107). Catalysed by uroporphyrin-III C-methyltransferase: cobA (FRZ54_13525), cobA (FRZ54_18200).
- Anthraniloyl-CoA <=> 2-Methylquinolin-4-ol. Anthraniloyl-CoA + 2 Malonyl-CoA <=> 2-Methylquinolin-4-ol + 3 CO2 + 3 CoA (R12049, EC 2.3.1.-). Catalysed by acyl carrier protein: FRZ54_06370.
- Indoleglycerol phosphate <=> Indole. Indoleglycerol phosphate <=> Indole + D-Glyceraldehyde 3-phosphate (R02340, EC 4.2.1.20). Catalysed by tryptophan synthase alpha chain: FRZ54_15055; tryptophan synthase beta chain: trpB.
- L-Methionine <=> S-Adenosyl-L-methionine. Orthophosphate + Diphosphate + S-Adenosyl-L-methionine <=> ATP + L-Methionine + H2O (R00177, EC 2.5.1.6). Catalysed by S-adenosylmethionine synthetase: FRZ54_00860.
- 12,18-Didecarboxysiroheme <=> Fe-coproporphyrin III (R12001). Catalysed by Fe-coproporphyrin III synthase: FRZ54_12105.
- L-Arogenate <=> L-Phenylalanine. L-Arogenate <=> L-Phenylalanine + H2O + CO2 (R00691, EC 4.2.1.51). Catalysed by prephenate dehydratase: FRZ54_14575.
- L-Histidine => Hercynine. L-Histidine + 3 S-Adenosyl-L-methionine + H+ <=> Hercynine + 3 S-Adenosyl-L-homocysteine (R01169, EC 2.1.1.44). Catalysed by L-histidine Nalpha-methyltransferase: egtD (FRZ54_04635).
- trans,trans-Farnesyl diphosphate <=> di-trans,poly-cis-Undecaprenyl diphosphate. trans,trans-Farnesyl diphosphate + 8 Isopentenyl diphosphate <=> di-trans,poly-cis-Undecaprenyl diphosphate + 8 Diphosphate (R06447, EC 2.5.1.31). Catalysed by undecaprenyl diphosphate synthase: FRZ54_21450.
- trans,trans-Farnesyl diphosphate <=> all-trans-Octaprenyl diphosphate. trans,trans-Farnesyl diphosphate + 5 Isopentenyl diphosphate <=> all-trans-Octaprenyl diphosphate + 5 Diphosphate (R09248, EC 2.5.1.90). Catalysed by octaprenyl-diphosphate synthase: FRZ54_08605.
- Acyl-carrier protein + Malonyl-CoA <=> Malonyl-[acyl-carrier protein]. Malonyl-CoA + Acyl-carrier protein <=> CoA + Malonyl-[acyl-carrier protein] (R01626, EC 2.3.1.39). Catalysed by [acyl-carrier-protein] S-malonyltransferase: fabD (FRZ54_01395).
- Acetyl-CoA <=> Malonyl-CoA. ATP + Acetyl-CoA + HCO3- <=> ADP + Orthophosphate + Malonyl-CoA (R00742, EC 6.4.1.2). Catalysed by acetyl-CoA carboxylase, biotin carboxylase subunit: accC (FRZ54_01735), accC (FRZ54_15675); acetyl-CoA carboxylase carboxyl transferase subunit alpha: FRZ54_23415; acetyl-CoA carboxylase carboxyl transferase subunit beta: FRZ54_20650; acetyl-CoA carboxylase biotin carboxyl carrier protein: accB (FRZ54_01730).
- Acetate <=> Acetyl-CoA. ATP + Acetate + CoA <=> AMP + Diphosphate + Acetyl-CoA (R00235, EC 6.2.1.1). Catalysed by acetyl-CoA synthetase: acs (FRZ54_09945).
- cis-beta-D-Glucosyl-2-hydroxycinnamate <=> cis-2-Hydroxycinnamate. cis-beta-D-Glucosyl-2-hydroxycinnamate + H2O <=> cis-2-Hydroxycinnamate + D-Glucose (R04998, EC 3.2.1.21). Catalysed by beta-glucosidase: FRZ54_04345, FRZ54_04560, bglX (FRZ54_08570), FRZ54_12865, bglX (FRZ54_14120), FRZ54_17945, FRZ54_19875, FRZ54_21000; beta-glucosidase: FRZ54_16995.
- Acetaldehyde <=> Acetate. Acetaldehyde + NADP+ + H2O <=> Acetate + NADPH + H+ (R00711, EC 1.2.1.-). Catalysed by aldehyde dehydrogenase: FRZ54_23515.
- Malonyl-CoA <=> Dodecanoyl-[acyl-carrier protein]. Malonyl-CoA + Acetyl-CoA <=> Dodecanoyl-[acyl-carrier protein] (R11671). Catalysed by 3-oxoacyl-[acyl-carrier protein] reductase: FRZ54_06155, fabG (FRZ54_06320), FRZ54_12445, fabG (FRZ54_22875); enoyl-[acyl-carrier protein] reductase I: FRZ54_09480; [acyl-carrier-protein] S-malonyltransferase: fabD.
- L-Aspartate <=> Oxaloacetate. L-Aspartate + 2-Oxoglutarate <=> Oxaloacetate + L-Glutamate (R00355, EC 2.6.1.1). Catalysed by aspartate aminotransferase: FRZ54_01075, FRZ54_14495, FRZ54_19070.
- Oxaloacetate <=> Phosphoenolpyruvate. ATP + Oxaloacetate <=> ADP + Phosphoenolpyruvate + CO2 (R00341, EC 4.1.1.49). Catalysed by phosphoenolpyruvate carboxykinase (ATP): pckA (FRZ54_00845).
- Pyruvate <=> Phosphoenolpyruvate. ATP + Pyruvate + H2O <=> AMP + Phosphoenolpyruvate + Orthophosphate (R00199, EC 2.7.9.2). Catalysed by pyruvate, water dikinase: ppsA (FRZ54_05790).
- Pyruvate <=> Phosphoenolpyruvate. ATP + Pyruvate <=> ADP + Phosphoenolpyruvate (R00200, EC 2.7.1.40). Catalysed by pyruvate kinase: pyk (FRZ54_01185), FRZ54_22590.
